Organism: Saccharomyces cerevisiae
Category: Metabolite Pathway / Metabolic

Description:
The biosynthesis of cardiolipin (CL) begins in the endoplasmic reticulum. Glycerone phosphate interacts with an NADPH resulting in the release of NADP and glycerol 3-phosphate. Glycerol 3-phosphate reacts with glycerol-3-phosphate O-acyltransferase resulting in the release of 1-acyl-sn-glycerol 3-phosphate (lysophosphatidic acid or LysoPA). The resulting compound reacts with an acyl-CoA via lysophosphatidate acyltransferase, resulting in the release of a phosphatidic acid (PA or 1,2-diacyl-sn-glycerol 3-phosphate). Phosphatidic acid is transported to the mitochondrial outer membrane. Once in, it gets transported into the mitochondrial inner membrane. The phosphatidic acid reacts with cytidine triphosphate through a phosphatidate cytidyltransferase resulting in the release of a CDP-diacylglycerol (CDP-DG). The resulting compound reacts with a glycerol 3-phosphate through a CDP-diacylglycerol-glycerol-3-phosphate 3-phosphatidyltransferase resulting in the release of cytidine monophosphate and phosphatidylglycerophosphate (PGP). PGP reacts with phosphatidylglycerophosphatase GEP4 resulting in the release of phosphatidylglycerol (PG). PG reacts with a CDP-DG through a cardiolipin synthase resulting in the release of CL and cytidine monophosphate. Cardiolipin remodelling begins with the removal of an acyl chain to form 1-monolysocardiolipin (1-MLCL) via the lipase Cld1p. This is followed by the enzyme Taz1p transferring an acyl chain from a phospholipid (e.g. phosphatidylcholine) to reform cardiolipin.

Reactions and transport:
1. Hydrogen Ion + Glycerone phosphate + NADPH => NADP + Glycerol 3-phosphate
2. (2E)-Hexadecenoyl-CoA + Glycerol 3-phosphate => Coenzyme A + 1-palmitoylglycerol 3-phosphate; enzyme: Glycerol-3-phosphate O-acyltransferase (GPT2, SCT1)
3. Palmityl-CoA + 1-palmitoylglycerol 3-phosphate => Coenzyme A + PA(10:0/16:1(9Z)); enzyme: oleoyl-CoA: lysophosphatidate acyltransferase (LOA1, ALE1, TGL4, SLC1, TGL5)
4. Transport: PA(10:0/16:1(9Z)) [Mitochondrial Outer Membrane] => PA(10:0/16:1(9Z)) [Inner Membrane]; transporter: Ups1/Mdm35p heterodimer (UPS1, MDM35)
5. Transport: PA(10:0/16:1(9Z)) [Endoplasmic Reticulum] => PA(10:0/16:1(9Z)) [Mitochondrial Outer Membrane]; transporter: ERMES COMPLEX (MMM1, MDM12, MDM10, MDM34)
6. PA(10:0/16:1(9Z)) + Cytidine triphosphate + Hydrogen Ion => CDP-DG(10:0/16:1(9Z)) + Pyrophosphate; enzyme: Phosphatidate cytidylyltransferase (CDS1, TAM41); EC 2.7.7.41
7. CDP-DG(10:0/16:1(9Z)) + Glycerol 3-phosphate => Cytidine monophosphate + PGP(16:0/16:0) + Hydrogen Ion; enzyme: CDP-diacylglycerol--glycerol-3-phosphate 3-phosphatidyltransferase (PGS1); EC 2.7.8.5
8. Water + PGP(16:0/16:0) => PG(16:0/16:0) + Phosphate; enzyme: Phosphatidylglycerophosphatase GEP4, mitochondrial (GEP4); EC 3.1.3.27
9. PG(16:0/16:0) + CDP-DG(18:1(9Z)/24:1(11Z)) => Cytidine monophosphate + CL(10:0/16:1(9Z)/18:1(9Z)/24:1(11Z)) + Hydrogen Ion; enzyme: Cardiolipin synthase (CMP-forming) (CRD1); EC 2.7.8.41
10. CL(10:0/16:1(9Z)/18:1(9Z)/24:1(11Z)) => CL(10:0/16:1(9Z)/18:1(9Z)/24:1(11Z)) (the change is not specified)
11. CL(10:0/16:1(9Z)/18:1(9Z)/24:1(11Z)) => 1-MLCL(0:0/10:0/16:1(9Z)/18:1(9Z)); enzyme: lipase Cldp1 (CENPK1137D_3078)
12. 1-MLCL(0:0/10:0/16:1(9Z)/18:1(9Z)) => 2-MLCL(10:0/16:1(9Z)/18:1(9Z)/0:0)
13. 2-MLCL(10:0/16:1(9Z)/18:1(9Z)/0:0) => 2-MLCL(10:0/16:1(9Z)/18:1(9Z)/0:0) (the change is not specified)
14. 2-MLCL(10:0/16:1(9Z)/18:1(9Z)/0:0) => CL(10:0/16:1(9Z)/18:1(9Z)/24:1(11Z)); enzyme: transacylase Taz1p (CENPK1137D_1833)

Proteins:
Glycerol-3-phosphate O-acyltransferase 2 (GPT2, P36148); Glycerol-3-phosphate O-acyltransferase 1 (SCT1, P32784); acyl-CoA:lyso-phospholipid acyltransferase (ALE1, Q08548); Probable 1-acyl-sn-glycerol-3-phosphate acyltransferase (SLC1, P33333); Lipase 4 (TGL4, P36165); Lysophosphatidic acid:oleoyl-CoA acyltransferase 1 (LOA1, Q06508); Lipase 5 (TGL5, Q12043); CDP-diacylglycerol--glycerol-3-phosphate 3-phosphatidyltransferase (PGS1, P25578); Phosphatidate cytidylyltransferase, mitochondrial (TAM41, P53230); Phosphatidylglycerophosphatase GEP4, mitochondrial (GEP4, P38812); Protein UPS1, mitochondrial (UPS1, Q05776); Mitochondrial distribution and morphology protein 34 (MDM34, P53083); Phosphatidate cytidylyltransferase (CDS1, P38221); Mitochondrial distribution and morphology protein 35 (MDM35, O60200); Maintenance of mitochondrial morphology protein 1 (MMM1, P41800); Mitochondrial distribution and morphology protein 10 (MDM10, P18409); Mitochondrial distribution and morphology protein 12 (MDM12, Q92328); Cardiolipin synthase (CMP-forming) (CRD1, Q07560); lipase Cldp1 (CENPK1137D_3078, N1P9W4); transacylase Taz1p (CENPK1137D_1833, N1NWI7)

Metabolites:
(2E)-Hexadecenoyl-CoA; 1-MLCL(0:0/10:0/16:1(9Z)/18:1(9Z)); 1-palmitoylglycerol 3-phosphate; 2-MLCL(10:0/16:1(9Z)/18:1(9Z)/0:0); CDP-DG(10:0/16:1(9Z)); CDP-DG(18:1(9Z)/24:1(11Z)); CL(10:0/16:1(9Z)/18:1(9Z)/24:1(11Z)); Coenzyme A; Cytidine monophosphate; Cytidine triphosphate; Glycerol 3-phosphate; Glycerone phosphate; Hydrogen Ion; NADP; NADPH; PA(10:0/16:1(9Z)); PG(16:0/16:0); PGP(16:0/16:0); Palmityl-CoA; Phosphate; Pyrophosphate; Water

References:
PMID 8196651, PMID 7961476, PMID 15210723, PMID 7476212, PMID 8789261, PMID 9169874, PMID 11544256, PMID 8196765, PMID 24374639, PMID 7608137, PMID 1332308, PMID 8972579, PMID 8203164

Pathway: Cardiolipin Biosynthesis CL(10:0/16:1(9Z)/18:1(9Z)/24:1(11Z)) (SMP0004755, PW005553)